Mergem of iYO844 translated to bigg (mergem v1.1.0) (felipeg210303/GEMcompare): Histidine metabolism
Organism: an organism or community that the file does not name
5 reactions and 5 genes.
The model file names no subsystems; reactions are grouped by the subsystem or pathway that their identifiers have in BiGG, VMH, KEGG or MetaCyc, so a group may be only a fragment of its pathway.

reaction | equation | compartment | EC | gene rule | PMID
R_FGLU: formimidoylglutamase | forglu + h2o => frmd + glu-L | cytoplasm | 3.5.3.8 | BG11099 | -
HDHh: histidinol dehydrogenase | h2o + histd + 2 nad => 3 h + his-L + 2 nadh | cytoplasm | 1.1.1.23 | BG12599 | -
HISDr: histidase | his-L <=> nh4 + urcan | cytoplasm | 4.3.1.3 | BG10667 | -
R_IGPDH: imidazoleglycerol-phosphate dehydratase | eig3p + h => h2o + imacp | cytoplasm | 4.2.1.19 | BG12598 | -
R_PRACHh: phosphoribosyl-AMP cyclohydrolase | h2o + h + prbamp => prfp | cytoplasm | 3.5.4.19 | BG12603 | -

Genes: BG11099, BG10667, BG12599, BG12598, BG12603